One subsystem of Roseburia_intestinalis_L1-82_fna_assembly_RAST_fbamodel_SEED_model (hzauzqy/Exogenous-Nutrients), a genome-scale metabolic model of Roseburia intestinalis: 21 reactions and 20 genes.
The model file names no subsystems; reactions are grouped by the subsystem or pathway that their identifiers have in BiGG, VMH, KEGG or MetaCyc, so a group may be only a fragment of its pathway.

1. ATP:shikimate 3-phosphotransferase, EC 2.7.1.71
   ATP + Shikimate => H+ + ADP + 3-phosphoshikimate  (cytosol_0)
   Genes: COBRAProtein281 [Roseburia_intestinalis_L1-82.fna_assembly.RAST.CDS.3621] or COBRAProtein280 [Roseburia_intestinalis_L1-82.fna_assembly.RAST.CDS.3484]

2. Phosphoenolpyruvate 3 phosphoshikimate 5 O 1 carboxyvinyl transferase, EC 2.5.1.19
   Phosphoenolpyruvate + 3-phosphoshikimate <=> Phosphate + 5-O--1-Carboxyvinyl-3-phosphoshikimate  (cytosol_0)
   Genes: COBRAProtein283 [Roseburia_intestinalis_L1-82.fna_assembly.RAST.CDS.3073]

3. 5 O 1 Carboxyvinyl 3 phosphoshikimate phosphate lyase chorismate forming, EC 4.2.3.5
   5-O--1-Carboxyvinyl-3-phosphoshikimate => Phosphate + Chorismate  (cytosol_0)
   Genes: COBRAProtein423 [Roseburia_intestinalis_L1-82.fna_assembly.RAST.CDS.3075]

4. Chorismate pyruvate-lyase (amino-accepting), EC 4.1.3.27
   L-Glutamine + Chorismate => H+ + L-Glutamate + Pyruvate + Anthranilate  (cytosol_0)
   Genes: COBRAProtein323 [Roseburia_intestinalis_L1-82.fna_assembly.RAST.CDS.1671] and COBRAProtein322 [Roseburia_intestinalis_L1-82.fna_assembly.RAST.CDS.1670]

5. N 5 Phospho D ribosylanthranilate pyrophosphate phosphoribosyl transferase, EC 2.4.2.18
   PRPP + Anthranilate => PPi + H+ + N-5-phosphoribosyl-anthranilate  (cytosol_0)
   Genes: COBRAProtein625 [Roseburia_intestinalis_L1-82.fna_assembly.RAST.CDS.1676]

6. N-(5-Phospho-beta-D-ribosyl)anthranilate ketol-isomerase, EC 5.3.1.24
   N-5-phosphoribosyl-anthranilate <=> 1-(2-carboxyphenylamino)-1-deoxyribulose 5-phosphate  (cytosol_0)
   Genes: COBRAProtein567 [Roseburia_intestinalis_L1-82.fna_assembly.RAST.CDS.1673]

7. 1 2 Carboxyphenylamino 1 deoxy D ribulose 5 phosphate carboxy lyasecyclizing, EC 4.1.1.48
   H+ + 1-(2-carboxyphenylamino)-1-deoxyribulose 5-phosphate => CO2 + H2O + Indoleglycerol phosphate  (cytosol_0)
   Genes: COBRAProtein747 [Roseburia_intestinalis_L1-82.fna_assembly.RAST.CDS.1672]

8. 1S 2R 1 C indol 3 ylglycerol 3 phosphate D glyceraldehyde 3 phosphate lyase, EC 4.1.2.8, 4.2.1.20
   Indoleglycerol phosphate <=> Glyceraldehyde3-phosphate + indol  (cytosol_0)
   Genes: COBRAProtein258 [Roseburia_intestinalis_L1-82.fna_assembly.RAST.CDS.1675] and COBRAProtein257 [Roseburia_intestinalis_L1-82.fna_assembly.RAST.CDS.1674]

9. L serine hydro lyase adding indole L tryptophan forming, EC 4.2.1.122, 4.2.1.20
   L-Serine + indol => H2O + L-Tryptophan  (cytosol_0)
   Genes: COBRAProtein258 [Roseburia_intestinalis_L1-82.fna_assembly.RAST.CDS.1675] and COBRAProtein257 [Roseburia_intestinalis_L1-82.fna_assembly.RAST.CDS.1674]

10. Chorismate pyruvatemutase, EC 5.4.99.5
   Chorismate => Prephenate  (cytosol_0)
   Genes: COBRAProtein371 [Roseburia_intestinalis_L1-82.fna_assembly.RAST.CDS.2262] or COBRAProtein371 [Roseburia_intestinalis_L1-82.fna_assembly.RAST.CDS.2262] or COBRAProtein280 [Roseburia_intestinalis_L1-82.fna_assembly.RAST.CDS.3484]

11. Prephenate:NAD+ oxidoreductase(decarboxylating), EC 1.3.1.12
   NAD + Prephenate => CO2 + NADH + p-hydroxyphenylpyruvate  (cytosol_0)
   Genes: COBRAProtein283 [Roseburia_intestinalis_L1-82.fna_assembly.RAST.CDS.3073] or COBRAProtein282 [Roseburia_intestinalis_L1-82.fna_assembly.RAST.CDS.2103]

12. Prephenate:NADP+ oxidoreductase(decarboxylating), EC 1.3.1.13
   NADP + Prephenate => CO2 + NADPH + p-hydroxyphenylpyruvate  (cytosol_0)
   Genes: COBRAProtein282 [Roseburia_intestinalis_L1-82.fna_assembly.RAST.CDS.2103]

13. prephenate hydro lyase decarboxylating phenylpyruvate forming, EC 4.2.1.51, 4.2.1.91
   H+ + Prephenate => CO2 + H2O + Phenylpyruvate  (cytosol_0)
   Genes: COBRAProtein371 [Roseburia_intestinalis_L1-82.fna_assembly.RAST.CDS.2262] or COBRAProtein280 [Roseburia_intestinalis_L1-82.fna_assembly.RAST.CDS.3484] or COBRAProtein371 [Roseburia_intestinalis_L1-82.fna_assembly.RAST.CDS.2262]

14. chorismate pyruvate lyase amino accepting anthranilate forming, EC 4.1.3.27
   NH3 + Chorismate => H+ + H2O + Pyruvate + Anthranilate  (cytosol_0)
   Genes: COBRAProtein322 [Roseburia_intestinalis_L1-82.fna_assembly.RAST.CDS.1670] and COBRAProtein323 [Roseburia_intestinalis_L1-82.fna_assembly.RAST.CDS.1671]

15. Shikimate NADP plus 3 oxidoreductase, EC 1.1.1.25, 1.1.1.282
   NADP + Shikimate <=> H+ + NADPH + 3-Dehydroshikimate  (cytosol_0)
   Genes: COBRAProtein379 [Roseburia_intestinalis_L1-82.fna_assembly.RAST.CDS.3492] or COBRAProtein380 [Roseburia_intestinalis_L1-82.fna_assembly.RAST.CDS.3496]

16. shikimate:NAD+ 3-oxidoreductase, EC 1.1.1.-, 1.1.1.282
   NAD + Shikimate <=> H+ + NADH + 3-Dehydroshikimate  (cytosol_0)
   Genes: COBRAProtein379 [Roseburia_intestinalis_L1-82.fna_assembly.RAST.CDS.3492] or COBRAProtein380 [Roseburia_intestinalis_L1-82.fna_assembly.RAST.CDS.3496]

17. L quinate NAD plus 3 oxidoreductase, EC 1.1.1.24, 1.1.1.282
   NAD + Quinate <=> H+ + NADH + 5-Dehydroquinate  (cytosol_0)
   Genes: COBRAProtein379 [Roseburia_intestinalis_L1-82.fna_assembly.RAST.CDS.3492] or COBRAProtein380 [Roseburia_intestinalis_L1-82.fna_assembly.RAST.CDS.3496]

18. 3-Dehydroquinate hydro-lyase, EC 4.2.1.10
   5-Dehydroquinate => H2O + 3-Dehydroshikimate  (cytosol_0)
   Genes: COBRAProtein678 [Roseburia_intestinalis_L1-82.fna_assembly.RAST.CDS.3490] or COBRAProtein677 [Roseburia_intestinalis_L1-82.fna_assembly.RAST.CDS.1820]

19. L-quinate:NADP+ 3-oxidoreductase, EC 1.1.1.282
   NADP + Quinate <=> H+ + NADPH + 5-Dehydroquinate  (cytosol_0)
   Genes: COBRAProtein380 [Roseburia_intestinalis_L1-82.fna_assembly.RAST.CDS.3496] or COBRAProtein379 [Roseburia_intestinalis_L1-82.fna_assembly.RAST.CDS.3492]

20. Phosphoenolpyruvate D erythrose 4 phosphate C 1 carboxyvinyltransferase phosphate hydrolysing 2 carboxy 2 oxoethyl forming, EC 2.5.1.54, 4.1.2.15
   Phosphoenolpyruvate + H2O + D-Erythrose4-phosphate => Phosphate + DAHP  (cytosol_0)
   Genes: COBRAProtein685 [Roseburia_intestinalis_L1-82.fna_assembly.RAST.CDS.1819] or COBRAProtein686 [Roseburia_intestinalis_L1-82.fna_assembly.RAST.CDS.4038]

21. 2 Dehydro 3 deoxy D arabino heptonate 7 phosphate phosphate lyase cyclyzing, EC 4.2.3.4
   DAHP => Phosphate + 5-Dehydroquinate  (cytosol_0)
   Genes: COBRAProtein303 [Roseburia_intestinalis_L1-82.fna_assembly.RAST.CDS.2035]

Genes: COBRAProtein258, COBRAProtein257, COBRAProtein281, COBRAProtein280, COBRAProtein283, COBRAProtein282, COBRAProtein303, COBRAProtein323, COBRAProtein322, COBRAProtein371, COBRAProtein379, COBRAProtein380, COBRAProtein423, COBRAProtein567, COBRAProtein625, COBRAProtein678, COBRAProtein677, COBRAProtein685, COBRAProtein686, COBRAProtein747

Subsystem: Phenylalanine, tyrosine and tryptophan biosynthesis